EMBL GEMs Prevotella bivia DSM 20514: Pentose phosphate pathway
Organism: Prevotella bivia DSM 20514
10 reactions and 6 genes.
The model file names no subsystems; reactions are grouped by the subsystem or pathway that their identifiers have in BiGG, VMH, KEGG or MetaCyc, so a group may be only a fragment of its pathway.

- D-Glucose 6-phosphate <=> Beta D glucose 6 phosphate in the cytosol. Glucose 6 phosphate isomerase (EC 5.3.1.9), encoded by PREBIDRAFT_RS07520 [WP_004337086_1].
- Nicotinamide adenine dinucleotide phosphate + Beta D glucose 6 phosphate => 6-phospho-D-glucono-1,5-lactone + H+ + Nicotinamide adenine dinucleotide phosphate - reduced in the cytosol. Beta-D-Glucose-6-phosphate NADP+ 1-oxoreductase (EC 1.1.1.49), no gene assigned.
- 6-phospho-D-glucono-1,5-lactone + H2O => 6-Phospho-D-gluconate + H+ in the cytosol. 6-phosphogluconolactonase (EC 3.1.1.31), encoded by WP_004336432.1.
- 6-Phospho-D-gluconate + Nicotinamide adenine dinucleotide phosphate => CO2 + Nicotinamide adenine dinucleotide phosphate - reduced + D-Ribulose 5-phosphate in the cytosol. Phosphogluconate dehydrogenase (EC 1.1.1.44), no gene assigned.
- D-Ribulose 5-phosphate <=> D-Xylulose 5-phosphate in the cytosol. Ribulose 5-phosphate 3-epimerase (EC 5.1.3.1), encoded by rpe [WP_004337863_1].
- Alpha-D-Ribose 5-phosphate + D-Xylulose 5-phosphate <=> Glyceraldehyde 3-phosphate + Sedoheptulose 7-phosphate in the cytosol. Transketolase (EC 2.2.1.1), encoded by PREBIDRAFT_RS09285 [WP_004339780_1].
- D-Erythrose 4-phosphate + D-Xylulose 5-phosphate <=> D-Fructose 6-phosphate + Glyceraldehyde 3-phosphate in the cytosol. Transketolase (EC 2.2.1.1), encoded by PREBIDRAFT_RS09285 [WP_004339780_1].
- ATP + Sedoheptulose 7-phosphate => ADP + H+ + Sedoheptulose 1,7-bisphosphate in the cytosol. Phosphofructokinase (s7p) (EC 2.7.1.11), encoded by pfkA [WP_004336934_1].
- Sedoheptulose 1,7-bisphosphate <=> Dihydroxyacetone phosphate + D-Erythrose 4-phosphate in the cytosol. Sedoheptulose 1,7-bisphosphate D-glyceraldehyde-3-phosphate-lyase (EC 4.1.2.13), no gene assigned.
- Alpha-D-Ribose 5-phosphate <=> D-Ribulose 5-phosphate in the cytosol. Ribose-5-phosphate isomerase (EC 5.3.1.6), encoded by PREBIDRAFT_RS09290 [WP_004337389_1].